Tyrosine, Tryptophan, and Phenylalanine Metabolism in Anaerococcus lactolyticus ATCC 51172
Subsystem of EMBL GEMs Anaerococcus lactolyticus ATCC 51172, a genome-scale metabolic model of Anaerococcus lactolyticus ATCC 51172. It holds 6 reactions and 1 gene.
The model file names no subsystems; reactions are grouped by the subsystem or pathway that their identifiers have in BiGG, VMH, KEGG or MetaCyc, so a group may be only a fragment of its pathway.

1. Chorismate mutase, EC 5.4.99.5
   Chorismate → Prephenate  (cytosol)

2. Prephenate dehydrogenase, EC 1.3.1.12
   NAD+ + Prephenate → 3-(4-Hydroxyphenyl)pyruvate + CO2 + NADH  (cytosol)

3. Tyrosine transaminase, EC 2.6.1.1, 2.6.1.5, 2.6.1.57
   2-Oxoglutarate + L-Tyrosine ⇌ 3-(4-Hydroxyphenyl)pyruvate + L-Glutamate  (cytosol)
   Genes: WP_004827812.1

4. Phenylalanine transaminase, EC 2.6.1.9
   2-Oxoglutarate + L-Phenylalanine ⇌ L-Glutamate + Phenylpyruvate  (cytosol)
   Genes: WP_004827812.1

5. Prephenate dehydratase, EC 4.2.1.91
   H+ + Prephenate → CO2 + H2O + Phenylpyruvate  (cytosol)

6. Indole 3 pyruvate decarboxylase, EC 4.1.1.74
   H+ + Indolepyruvate ⇌ CO2 + Indole 3 acetaldehyde  (cytosol)